One subsystem of BL7 (wtscott31/megasphaera-mjr8396c-gem), a genome-scale metabolic model of an organism or community that the file does not name: 6 reactions and 5 genes.

1. L-cystathionine cysteine-lyase (deaminating; 2-oxobutanoate-forming), EC 4.4.1.1, 4.4.1.28
   H2O + Cystathionine -> NH3 + 2-Oxobutyrate + L-Cysteine  (cytosol)
   Genes: APHX01000002_1_17 or APHX01000023_1_23 or APHX01000023_1_46 or APHX01000078_1_12

2. L-Cysteine hydrogen-sulfide-lyase (deaminating; pyruvate-forming), EC 4.4.1.1, 4.4.1.28
   H2O + L-Cysteine -> H+ + Pyruvate + NH3 + H2S  (cytosol)
   Genes: APHX01000002_1_17 or APHX01000010_1_4 or APHX01000023_1_23 or APHX01000023_1_46 or APHX01000078_1_12
   KEGG R00782; MetaNetX MNXR96994

3. L-Cystine L-Cysteine-lyase (deaminating), EC 4.4.1.1, 4.4.1.28
   H2O + L-Cystine <-> Pyruvate + NH3 + Thiocysteine  (cytosol)
   Genes: APHX01000002_1_17 or APHX01000010_1_4 or APHX01000023_1_23 or APHX01000023_1_46 or APHX01000078_1_12
   KEGG R02408; MetaNetX MNXR96943

4. Selenomethionine methanethiol-lyase (deaminating), EC 4.4.1.1, 4.4.1.28
   H2O + Selenomethionine <-> NH3 + 2-Oxobutyrate + Methaneselenol  (cytosol)
   Genes: APHX01000002_1_17 or APHX01000023_1_23 or APHX01000023_1_46 or APHX01000078_1_12
   KEGG R04770; MetaNetX MNXR109104

5. Selenocystathionine Lysteine-lyase (deaminating), EC 4.4.1.1, 4.4.1.28
   H2O + Selenocystathionine <-> NH3 + 2-Oxobutyrate + Selenocysteine  (cytosol)
   Genes: APHX01000002_1_17 or APHX01000023_1_23 or APHX01000023_1_46 or APHX01000078_1_12
   KEGG R04930; MetaNetX MNXR104315

6. 2-Aminobut-2-enoate aminohydrolase (spontaneous), EC 4.4.1.1, 4.4.1.28
   H2O + 2-Aminobut-2-enoate -> NH3 + 2-Oxobutyrate  (cytosol)
   Genes: APHX01000002_1_17 or APHX01000023_1_23 or APHX01000023_1_46 or APHX01000078_1_12
   KEGG R08637; MetaNetX MNXR112157

Subsystem: L-cysteine biosynthesis III (from L-homocysteine)